One subsystem of SRR9205753.asm1 (Gibbons-Lab/2021_microbiome_course_data), a genome-scale metabolic model of an organism or community that the file does not name: 17 reactions and 18 genes.
The model file names no subsystems; reactions are grouped by the subsystem or pathway that their identifiers have in BiGG, VMH, KEGG or MetaCyc, so a group may be only a fragment of its pathway.

1. AAAN
   Acetaldehyde + Acetyl-CoA + H+ + Nicotinamide adenine dinucleotide - reduced <-> S-acetoin + Coenzyme A + Nicotinamide adenine dinucleotide  (cytosol)
   Genes: k141_121_202 and k141_42_32

2. Alcohol dehydrogenase (butanol) NADP depnedent, EC 1.1.1.-, 1.1.1.1, 1.1.1.188, 1.1.1.2, 1.1.1.21
   Butanol + Nicotinamide adenine dinucleotide phosphate -> Butanal + H+ + Nicotinamide adenine dinucleotide phosphate - reduced  (cytosol)
   Genes: k141_124_419

3. Butanol synthase, EC 1.1.1.-
   Butanal + H+ + Nicotinamide adenine dinucleotide - reduced <-> 1-Butanol + Nicotinamide adenine dinucleotide  (cytosol)
   Genes: k141_117_161 or k141_124_419 or k141_125_59 or k141_47_89

4. Butanol synthase (NADPH), EC 1.1.1.-, 1.1.1.1, 1.1.1.188, 1.1.1.2, 1.1.1.21
   Butanal + H+ + Nicotinamide adenine dinucleotide phosphate - reduced -> 1-Butanol + Nicotinamide adenine dinucleotide phosphate  (cytosol)
   Genes: k141_124_419

5. 3-HYDROXYBUTYRATE-DEHYDROGENASE-RXN, EC 1.1.1.30
   (R)-3-Hydroxybutanoate + Nicotinamide adenine dinucleotide <-> Acetoacetate + H+ + Nicotinamide adenine dinucleotide - reduced  (cytosol)
   Genes: k141_118_14 or k141_121_244

6. R R  butanediol dehydrogenase, EC 1.1.1.4
   R R 2 3 Butanediol + Nicotinamide adenine dinucleotide <-> R Acetoin + H+ + Nicotinamide adenine dinucleotide - reduced  (cytosol)
   Genes: k141_124_237 or k141_9_15 or k141_9_87

7. Acetoin dehydrogenase, EC 1.1.1.303
   R Acetoin + Nicotinamide adenine dinucleotide -> Diacetyl + H+ + Nicotinamide adenine dinucleotide - reduced  (cytosol)
   Genes: k141_118_14

8. ACTD_1
   Diacetyl + Nicotinamide adenine dinucleotide - reduced + H+ -> R Acetoin + Nicotinamide adenine dinucleotide  (cytosol)
   Genes: k141_124_433

9. Acetoin dehydrogenase
   R Acetoin + Nicotinamide adenine dinucleotide phosphate -> Diacetyl + H+ + Nicotinamide adenine dinucleotide phosphate - reduced  (cytosol)
   Genes: k141_118_14

10. SAOR
   Diacetyl + Nicotinamide adenine dinucleotide - reduced + H+ -> S-acetoin + Nicotinamide adenine dinucleotide  (cytosol)
   Genes: k141_124_433

11. Butyrate kinase, EC 2.7.2.7
   ATP + Butyrate (n-C4:0) <-> ADP + Butanoyl phosphate  (cytosol)
   Genes: k141_121_101

12. Phosphate butyryltransferase, EC 2.3.1.19
   Butanoyl-CoA + Phosphate <-> Butanoyl phosphate + Coenzyme A  (cytosol)
   Genes: k141_121_100 or k141_124_312

13. HCO3 equilibration reaction, EC 4.2.1.1
   CO2 + H2O <-> H+ + Bicarbonate  (cytosol)
   Genes: k141_121_189 or k141_130_49 (can also be spontaneous)

14. T2ECR
   Crotonoyl-CoA + H+ + Nicotinamide adenine dinucleotide phosphate - reduced -> Butanoyl-CoA + Nicotinamide adenine dinucleotide phosphate  (cytosol)
   Genes: k141_13_24

15. BNOCA
   Butanoyl-CoA + H+ + Nicotinamide adenine dinucleotide phosphate - reduced -> Butanal + Coenzyme A + Nicotinamide adenine dinucleotide phosphate  (cytosol)
   Genes: k141_124_419

16. Butyryl-coA reductase (NADH), EC 1.2.1.10, 1.2.1.57, 1.2.1.87
   Butanoyl-CoA + H+ + Nicotinamide adenine dinucleotide - reduced -> Butanal + Coenzyme A + Nicotinamide adenine dinucleotide  (cytosol)
   Genes: k141_124_419

17. VACOAI_2
   4 H+ + Vinylacetyl-CoA <-> Crotonyl-CoA  (cytosol)

Subsystem: Butanoate metabolism